One subsystem of SRR9206008.asm1 (Gibbons-Lab/2021_microbiome_course_data), a genome-scale metabolic model of an organism or community that the file does not name: 3 reactions and 2 genes.
The model file names no subsystems; reactions are grouped by the subsystem or pathway that their identifiers have in BiGG, VMH, KEGG or MetaCyc, so a group may be only a fragment of its pathway.

reaction | equation | compartment | EC | gene rule | PMID
4 amino 5 hydroxymethyl 2 methylpyrimidine synthetase | 5-amino-1-(5-phospho-D-ribosyl)imidazole + 2 H+ → 4-Amino-5-hydroxymethyl-2-methylpyrimidine + Glycolaldehyde + Phosphate | cytosol | - | k141_34_192 | -
Thiazole synthesis from xylulose | L-Cysteine + 1-deoxy-D-xylulose + Oxidized ferredoxin + L-Tyrosine → 4-Hydroxy-benzyl alcohol + 4-Methyl-5-(2-hydroxyethyl)-thiazole + CO2 + Reduced ferredoxin + H2O + 2 H+ + Ammonium + Pyruvate | cytosol | - | k141_34_193 | -
Thiaminase | H2O + Thiamin → 4-Amino-5-hydroxymethyl-2-methylpyrimidine + 4-Methyl-5-(2-hydroxyethyl)-thiazole + H+ | cytosol | 3.5.99.2 | - | -

Subsystem: Thiamine metabolism